Pathway: Alanine, aspartate and glutamate metabolism - Ochrobactrum sp. EEELCW01
KEGG pathway ocl00250
Organism: Ochrobactrum sp. EEELCW01 (Prokaryotes > Bacteria > Alphaproteobacteria > Ochrobactrum)
The steps and any description are KEGG's general ones. This genome's genes are matched to them by orthology.
Only part of this genome's gene assignments is listed here.
Class: Metabolism > Amino acid metabolism

Reactions
- Succinate semialdehyde => Succinate. Succinate semialdehyde + NAD+ + H2O <=> Succinate + NADH + H+ (R00713, EC 1.2.1.16). Catalysed by succinate-semialdehyde dehydrogenase / glutarate-semialdehyde dehydrogenase: GTN27_09960, GTN27_12980.
- Succinate semialdehyde => Succinate. Succinate semialdehyde + NADP+ + H2O <=> Succinate + NADPH + H+ (R00714, EC 1.2.1.16, 1.2.1.79). Catalysed by succinate-semialdehyde dehydrogenase / glutarate-semialdehyde dehydrogenase: GTN27_09960, GTN27_12980.
- L-Glutamate <=> Ammonia + 2-Oxoglutarate. L-Glutamate + NADP+ + H2O <=> 2-Oxoglutarate + Ammonia + NADPH + H+ (R00248, EC 1.4.1.13). Catalysed by glutamate synthase (NADPH) large chain: gltB (GTN27_13475); glutamate synthase (NADPH) small chain: gltD (GTN27_13480).
- L-Glutamine + 2-Oxoglutarate => L-Glutamate. 2 L-Glutamate + NADP+ <=> L-Glutamine + 2-Oxoglutarate + NADPH + H+ (R00114, EC 1.4.1.13). Catalysed by glutamate synthase (NADPH) large chain: gltB; glutamate synthase (NADPH) small chain: gltD.
- L-Glutamate => L-Glutamine. ATP + L-Glutamate + Ammonia <=> ADP + Orthophosphate + L-Glutamine (R00253, EC 6.3.1.2). Catalysed by glutamine synthetase: glnA (GTN27_06330), GTN27_14095.
- L-Glutamine => Ammonia + L-Glutamate. L-Glutamine + H2O <=> L-Glutamate + Ammonia (R00256, EC 3.5.1.2, 6.3.5.5). Catalysed by carbamoyl-phosphate synthase large subunit: carB (GTN27_08355); carbamoyl-phosphate synthase small subunit: carA (GTN27_08335); phosphoribosylformylglycinamidine synthase subunit PurQ / glutaminase: purQ (GTN27_05020).
- L-Glutamine => Carbamoyl phosphate. 2 ATP + L-Glutamine + HCO3- + H2O <=> 2 ADP + Orthophosphate + L-Glutamate + Carbamoyl phosphate (R00575, EC 6.3.5.5). Catalysed by carbamoyl-phosphate synthase large subunit: carB; carbamoyl-phosphate synthase small subunit: carA.
- L-Glutamine => D-Glucosamine 6-phosphate. L-Glutamine + D-Fructose 6-phosphate <=> L-Glutamate + D-Glucosamine 6-phosphate (R00768, EC 2.6.1.16). Catalysed by glutamine---fructose-6-phosphate transaminase (isomerizing): GTN27_09070.
- (S)-1-Pyrroline-5-carboxylate <=> L-Glutamate. (S)-1-Pyrroline-5-carboxylate + NAD+ + 2 H2O <=> L-Glutamate + NADH + H+ (R00707, EC 1.2.1.88). Catalysed by RHH-type transcriptional regulator, proline utilization regulon repressor / proline dehydrogenase / delta 1-pyrroline-5-carboxylate dehydrogenase: putA (GTN27_16200).
- (S)-1-Pyrroline-5-carboxylate <=> L-Glutamate. (S)-1-Pyrroline-5-carboxylate + NADP+ + 2 H2O <=> L-Glutamate + NADPH + H+ (R00708, EC 1.2.1.88). Catalysed by RHH-type transcriptional regulator, proline utilization regulon repressor / proline dehydrogenase / delta 1-pyrroline-5-carboxylate dehydrogenase: putA.
- Pyruvate => L-Alanine. L-Alanine + NAD+ + H2O <=> Pyruvate + Ammonia + NADH + H+ (R00396, EC 1.4.1.1). Catalysed by alanine dehydrogenase: ald (GTN27_14085).
- L-Asparagine => L-Aspartate. L-Asparagine + H2O <=> L-Aspartate + Ammonia (R00485, EC 3.5.1.1). Catalysed by L-asparaginase: GTN27_18380; L-asparaginase / beta-aspartyl-peptidase: GTN27_14265, GTN27_19320.
- L-Aspartate <=> L-Asparagine. ATP + L-Aspartate + L-Glutamine + H2O <=> AMP + Diphosphate + L-Asparagine + L-Glutamate (R00578, EC 6.3.5.4). Catalysed by asparagine synthase (glutamine-hydrolysing): GTN27_19930.
- L-Aspartate => N-Carbamoyl-L-aspartate. Carbamoyl phosphate + L-Aspartate <=> Orthophosphate + N-Carbamoyl-L-aspartate (R01397, EC 2.1.3.2). Catalysed by aspartate carbamoyltransferase catalytic subunit: GTN27_17045.
- N-(L-Arginino)succinate => Fumarate. N-(L-Arginino)succinate <=> Fumarate + L-Arginine (R01086, EC 4.3.2.1). Catalysed by argininosuccinate lyase: argH (GTN27_04575), argH (GTN27_11320).
